Nitrogen metabolism in an organism or community that the file does not name
Subsystem of reannotated_base_v3 (JBEI/OMG), a genome-scale metabolic model of an organism or community that the file does not name. It holds 6 reactions and 4 genes.
The model file names no subsystems; reactions are grouped by the subsystem or pathway that their identifiers have in BiGG, VMH, KEGG or MetaCyc, so a group may be only a fragment of its pathway.

reaction | equation | compartment | EC | gene rule | PMID
R00787: NIRBD-RXN.c | 2 H2O + 3 NAD + NH3 <=> 3 NADH + 3 H+ + Nitrite | cytosol | 1.6.6.-, 1.7.1.15, 1.7.1.4 | (Pd630_LPD0906860 or Pd630_LPD046904) and (Pd630_LPD046903 or Pd630_LPD0906859) and unknown gene | -
R00798: nitrite:acceptor oxidoreductase | H2O + A + Nitrite <=> AH2 + Nitrate | cytosol | 1.7.99.4 | - | -
R00025: ethylnitronate:oxygen 2-oxidoreductase (nitrite-forming) | O2 + FMNH2 + Ethylnitronate <=> H2O + FMN + Acetaldehyde + Nitrite | cytosol | 1.13.12.16 | - | -
R00540: Nitrile aminohydrolase | 2 H2O + R-CN <=> NH3 + Carboxylic acid | cytosol | 3.5.5.1, 3.5.5.2, 3.5.5.5, 3.5.5.7 | - | -
R00132: carbonate hydro-lyase (carbon-dioxide-forming) | H2CO3 <=> H2O + CO2 | cytosol | 4.2.1.1 | - | -
R07316: carbamate hydro-lyase | Carbamate <=> CO2 + NH3 | cytosol | 3.5.1.110, 4.2.1.104 | - | -